filtered-Reactions.tbl (DriesClose/Validation-PaRMMoSaHN): cholesterol degradation to androstenedione II (cholesterol dehydrogenase)
Organism: an organism or community that the file does not name
19 reactions and 2 genes.

1. Succinyl-CoA:acetyl-CoA C-acyltransferase (rxn00598_c0), EC 2.3.1.9, 2.3.1.16
   CoA + 3-Oxoadipyl-CoA => Acetyl-CoA + Succinyl-CoA  (cytosol)
   Genes: HFBJIN_02335 or HFBJIN_18645

2. acetyl-CoA:propanoyl-CoA 2-C-acetyltransferase (rxn00676_c0), EC 2.3.1.9, 2.3.1.16
   Acetyl-CoA + Propionyl-CoA <=> CoA + 2-Methylacetoacetyl-CoA  (cytosol)
   Genes: HFBJIN_02335 or HFBJIN_18645

3. butanoyl-CoA:acetyl-CoA C-butanoyltransferase (rxn00874_c0), EC 2.3.1.9, 2.3.1.16
   Acetyl-CoA + Butyryl-CoA <=> CoA + 3-Oxohexanoyl-CoA  (cytosol)
   Genes: HFBJIN_02335 or HFBJIN_18645

4. Octanoyl-CoA:acetyl-CoA C-acyltransferase (rxn02680_c0), EC 2.3.1.9, 2.3.1.16
   Acetyl-CoA + Octanoyl-CoA <=> CoA + 3-Oxodecanoyl-CoA  (cytosol)
   Genes: HFBJIN_02335 or HFBJIN_18645

5. myristoyl-CoA:acetylCoA C-myristoyltransferase (rxn02804_c0), EC 2.3.1.9, 2.3.1.16
   Acetyl-CoA + Myristoyl-CoA <=> CoA + 3-Oxopalmitoyl-CoA  (cytosol)
   Genes: HFBJIN_02335 or HFBJIN_18645

6. Decanoyl-CoA:acetyl-CoA C-acyltransferase (rxn03243_c0), EC 2.3.1.9, 2.3.1.16
   Acetyl-CoA + Decanoyl-CoA <=> CoA + 3-Oxododecanoyl-CoA  (cytosol)
   Genes: HFBJIN_02335 or HFBJIN_18645

7. Hexanoyl-CoA:acetyl-CoA C-acyltransferase (rxn03248_c0), EC 2.3.1.9, 2.3.1.16
   Acetyl-CoA + Hexanoyl-CoA <=> CoA + 3-Oxooctanoyl-CoA  (cytosol)
   Genes: HFBJIN_02335 or HFBJIN_18645

8. rxn03796 (rxn03796_c0), EC 2.3.1.9, 2.3.1.16
   CoA + Benzoyl acetyl-CoA <=> H+ + Acetyl-CoA + Benzoyl-CoA  (cytosol)
   Genes: HFBJIN_02335 or HFBJIN_18645

9. Acyl-CoA:acetyl-CoA C-acyltransferase (rxn05831_c0), EC 2.3.1.9, 2.3.1.16
   Acetyl-CoA + Acyl-CoA <=> CoA + 3-Oxoacyl-CoA  (cytosol)
   Genes: HFBJIN_02335 or HFBJIN_18645

10. Lauroyl-CoA:acetyl-CoA C-acyltransferase (rxn06510_c0), EC 2.3.1.9, 2.3.1.16
   Acetyl-CoA + Lauroyl-CoA <=> CoA + 3-Oxotetradecanoyl-CoA  (cytosol)
   Genes: HFBJIN_02335 or HFBJIN_18645

11. rxn07681 (rxn07681_c0), EC 2.3.1.9, 2.3.1.16
   Acetyl-CoA + OPC6-CoA <=> CoA + 3-Oxo-OPC8-CoA  (cytosol)
   Genes: HFBJIN_02335 or HFBJIN_18645

12. rxn07685 (rxn07685_c0), EC 2.3.1.9, 2.3.1.16
   Acetyl-CoA + OPC4-CoA <=> CoA + 3-Oxo-OPC6-CoA  (cytosol)
   Genes: HFBJIN_02335 or HFBJIN_18645

13. rxn07689 (rxn07689_c0), EC 2.3.1.9, 2.3.1.16
   Acetyl-CoA + (+)-7-Isojasmonic acid CoA <=> CoA + 3-Oxo-OPC4-CoA  (cytosol)
   Genes: HFBJIN_02335 or HFBJIN_18645

14. rxn07727 (rxn07727_c0), EC 2.3.1.9, 2.3.1.16
   Acetyl-CoA + (4Z,7Z,10Z,13Z,16Z,19Z)-Docosahexaenoyl-CoA <=> CoA + (6Z,9Z,12Z,15Z,18Z,21Z)-3-Oxotetracosahexa-6,9,12,15,18,21-enoyl-CoA  (cytosol)
   Genes: HFBJIN_02335 or HFBJIN_18645

15. rxn07743 (rxn07743_c0), EC 2.3.1.9, 2.3.1.16
   Acetyl-CoA + (4Z,7Z,10Z,13Z,16Z)-Docosapentaenoyl-CoA <=> CoA + (6Z,9Z,12Z,15Z,18Z)-3-Oxotetracosapenta-6,9,12,15,18-enoyl-CoA  (cytosol)
   Genes: HFBJIN_02335 or HFBJIN_18645

16. 7-methyl-3-oxo-6-octenoyl-CoA:acetyl-CoA C-acyltransferase (rxn07880_c0), EC 2.3.1.9, 2.3.1.16
   CoA + 7-Methyl-3-oxo-6-octenoyl-CoA <=> Acetyl-CoA + 5-Methylhex-4-enoyl-CoA  (cytosol)
   Genes: HFBJIN_02335 or HFBJIN_18645

17. 3-methylcrotonyl-CoA:acetyl-CoA C-acyltransferase (rxn07884_c0), EC 2.3.1.9, 2.3.1.16
   CoA + 5-Methyl-3-oxo-4-hexenoyl-CoA <=> H+ + Acetyl-CoA + Dimethylacryloyl-CoA  (cytosol)
   Genes: HFBJIN_02335 or HFBJIN_18645

18. acetyl-CoA C-acyltransferase, putative / 3-ketoacyl-CoA thiolase, putative (rxn03288_c0), EC 2.3.1.9, 2.3.1.16
   CoA + 3alpha,7alpha-Dihydroxy-5beta-24-oxocholestanoyl-CoA => Propionyl-CoA + Chenodeoxyglycocholoyl-CoA  (cytosol)
   Genes: HFBJIN_02335 or HFBJIN_18645

19. 3-ketoacyl-CoA thiolase (rxn08767_c0), EC 2.3.1.9, 2.3.1.16
   CoA + 3-Oxostearoyl-CoA => H+ + Acetyl-CoA + Palmitoyl-CoA  (cytosol)
   Genes: HFBJIN_02335 or HFBJIN_18645

Genes: HFBJIN_02335, HFBJIN_18645